A KEGG organism pathway
Organism: Corynebacterium ulcerans 05146 (Prokaryotes > Bacteria > Actinomycetota > Corynebacterium)
Derived from the reference map by orthology, which does not show that the pathway is active here.
Only part of this genome's gene assignments is listed here. (part 5 of 5)

Further reactions:
alpha-D-Ribose 1-phosphate <=> D-Ribose 5-phosphate (R01057, EC 5.4.2.2). Catalysed by phosphoglucomutase: pgm.
UMP <=> Uridine. UMP + H2O <=> Uridine + Orthophosphate (R00963, EC 3.1.3.5). Catalysed by 5'-nucleotidase: Cul05146_1645.
UMP <=> Uracil. UMP + Diphosphate <=> Uracil + 5-Phospho-alpha-D-ribose 1-diphosphate (R00966, EC 2.4.2.9). Catalysed by uracil phosphoribosyltransferase: upp (Cul05146_0556); pyrimidine operon attenuation protein / uracil phosphoribosyltransferase: pyrR (Cul05146_1272).
Thiamin diphosphate <=> Thiamin monophosphate. Thiamin diphosphate + H2O <=> Thiamin monophosphate + Orthophosphate (R00615, EC 3.6.1.-). Catalysed by ribosome biogenesis GTPase / thiamine phosphate phosphatase: rsgA.
Thiamin diphosphate <=> Thiamin triphosphate. Thiamin diphosphate + ADP <=> Thiamin triphosphate + AMP (R11319, EC 2.7.4.3). Catalysed by adenylate kinase: adk.
Inositol 1-phosphate <=> myo-Inositol. Inositol 1-phosphate + H2O <=> myo-Inositol + Orthophosphate (R01185, EC 3.1.3.25). Catalysed by myo-inositol-1(or 4)-monophosphatase: suhB, impA2.
1-Phosphatidyl-D-myo-inositol <=> Phosphatidyl-myo-inositol monomannoside. GDP-D-mannose + 1-Phosphatidyl-D-myo-inositol <=> GDP + Phosphatidyl-myo-inositol monomannoside (R12038, EC 2.4.1.345). Catalysed by phosphatidyl-myo-inositol alpha-mannosyltransferase: Cul05146_1321.
Phosphatidyl-myo-inositol monomannoside <=> Triacylated phosphatidyl-myo-inositol monomannoside. Acyl-CoA + Phosphatidyl-myo-inositol monomannoside <=> CoA + Triacylated phosphatidyl-myo-inositol monomannoside (R12039, EC 2.3.1.265). Catalysed by phosphatidylinositol dimannoside acyltransferase: Cul05146_1322.
Triacylated phosphatidyl-myo-inositol monomannoside <=> Triacylated phosphatidyl-myo-inositol dimannoside. GDP-D-mannose + Triacylated phosphatidyl-myo-inositol monomannoside <=> GDP + Triacylated phosphatidyl-myo-inositol dimannoside (R12041, EC 2.4.1.346). Catalysed by phosphatidyl-myo-inositol dimannoside synthase: pimB2 (Cul05146_1578).
Phosphatidyl-myo-inositol monomannoside <=> Phosphatidyl-myo-inositol dimannoside. GDP-D-mannose + Phosphatidyl-myo-inositol monomannoside <=> GDP + Phosphatidyl-myo-inositol dimannoside (R12040, EC 2.4.1.346). Catalysed by phosphatidyl-myo-inositol dimannoside synthase: pimB2.
Phosphatidyl-myo-inositol dimannoside <=> Triacylated phosphatidyl-myo-inositol dimannoside. Acyl-CoA + Phosphatidyl-myo-inositol dimannoside <=> CoA + Triacylated phosphatidyl-myo-inositol dimannoside (R12042, EC 2.3.1.265). Catalysed by phosphatidylinositol dimannoside acyltransferase: Cul05146_1322.
2-Polyprenyl-6-methoxy-1,4-benzoquinone <=> 2-Polyprenyl-3-methyl-6-methoxy-1,4-benzoquinone. 2-Polyprenyl-6-methoxy-1,4-benzoquinone + S-Adenosyl-L-methionine <=> 2-Polyprenyl-3-methyl-6-methoxy-1,4-benzoquinone + S-Adenosyl-L-homocysteine (R08774). Catalysed by demethylmenaquinone methyltransferase / 2-methoxy-6-polyprenyl-1,4-benzoquinol methylase: ubiE.
Links Ubiquinol and Ubiquinone. 2 Ubiquinol + Oxygen + 4 H+ <=> 2 Ubiquinone + 2 H2O + 4 H+ (R11325, EC 7.1.1.7). Catalysed by cytochrome bd ubiquinol oxidase subunit I: cydA (Cul05146_1884); cytochrome bd ubiquinol oxidase subunit II: cydB (Cul05146_1885).
meso-2,6-Diaminoheptanedioate <=> UDP-N-acetylmuramoyl-L-alanyl-gamma-D-glutamyl-meso-2,6-diaminopimelate. ATP + UDP-N-acetylmuramoyl-L-alanyl-D-glutamate + meso-2,6-Diaminoheptanedioate <=> ADP + Orthophosphate + UDP-N-acetylmuramoyl-L-alanyl-gamma-D-glutamyl-meso-2,6-diaminopimelate (R02788, EC 6.3.2.13). Catalysed by UDP-N-acetylmuramoyl-L-alanyl-D-glutamate--2,6-diaminopimelate ligase: murE (Cul05146_1558).
UDP-N-acetylmuramoyl-L-alanyl-gamma-D-glutamyl-meso-2,6-diaminopimelate <=> UDP-N-acetylmuramoyl-L-alanyl-D-glutamyl-6-carboxy-L-lysyl-D-alanyl-D-alanine. ATP + UDP-N-acetylmuramoyl-L-alanyl-gamma-D-glutamyl-meso-2,6-diaminopimelate + D-Alanyl-D-alanine <=> ADP + Orthophosphate + UDP-N-acetylmuramoyl-L-alanyl-D-glutamyl-6-carboxy-L-lysyl-D-alanyl-D-alanine (R04617, EC 6.3.2.10). Catalysed by UDP-N-acetylmuramoyl-tripeptide--D-alanyl-D-alanine ligase: murF (Cul05146_1557).
UDP-N-acetylmuramoyl-L-alanyl-D-glutamyl-6-carboxy-L-lysyl-D-alanyl-D-alanine <=> Undecaprenyl-diphospho-N-acetylmuramoyl-L-alanyl-D-glutamyl-meso-2,6-diaminopimeloyl-D-alanyl-D-alanine. UDP-N-acetylmuramoyl-L-alanyl-D-glutamyl-6-carboxy-L-lysyl-D-alanyl-D-alanine + di-trans,poly-cis-Undecaprenyl phosphate <=> UMP + Undecaprenyl-diphospho-N-acetylmuramoyl-L-alanyl-D-glutamyl-meso-2,6-diaminopimeloyl-D-alanyl-D-alanine (R05630, EC 2.7.8.13). Catalysed by phospho-N-acetylmuramoyl-pentapeptide-transferase: mraY (Cul05146_1556).
Undecaprenyl-diphospho-N-acetylmuramoyl-L-alanyl-D-glutamyl-meso-2,6-diaminopimeloyl-D-alanyl-D-alanine <=> Undecaprenyl-diphospho-N-acetylmuramoyl-(N-acetylglucosamine)-L-alanyl-D-glutamyl-meso-2,6-diaminopimeloyl-D-alanyl-D-alanine. Undecaprenyl-diphospho-N-acetylmuramoyl-L-alanyl-D-glutamyl-meso-2,6-diaminopimeloyl-D-alanyl-D-alanine + UDP-N-acetyl-alpha-D-glucosamine <=> Undecaprenyl-diphospho-N-acetylmuramoyl-(N-acetylglucosamine)-L-alanyl-D-glutamyl-meso-2,6-diaminopimeloyl-D-alanyl-D-alanine + UDP (R05032, EC 2.4.1.227). Catalysed by UDP-N-acetylglucosamine--N-acetylmuramyl-(pentapeptide) pyrophosphoryl-undecaprenol N-acetylglucosamine transferase: murG (Cul05146_1553).
Sucrose <=> D-Glucose + D-Fructose. Sucrose + H2O <=> D-Fructose + D-Glucose (R00801, EC 3.2.1.20, 3.2.1.26). Catalysed by alpha-glucosidase: malL (Cul05146_0069); beta-fructofuranosidase: scrB (Cul05146_0895).
UDP-glucose <=> alpha,alpha'-Trehalose 6-phosphate. UDP-glucose + alpha-D-Glucose 6-phosphate <=> UDP + alpha,alpha'-Trehalose 6-phosphate (R02737, EC 2.4.1.15). Catalysed by trehalose 6-phosphate synthase: otsA (Cul05146_1941).
alpha,alpha'-Trehalose 6-phosphate <=> alpha,alpha-Trehalose. alpha,alpha'-Trehalose 6-phosphate + H2O <=> alpha,alpha-Trehalose + Orthophosphate (R02778, EC 3.1.3.12). Catalysed by trehalose 6-phosphate phosphatase: otsB (Cul05146_1943).
3-Hydroxyanthranilate <=> Cinnavalininate. 2 3-Hydroxyanthranilate + 4 Oxygen <=> Cinnavalininate + 2 Superoxide + 2 Hydrogen peroxide + 2 H+ (R02670, EC 1.11.1.6). Catalysed by catalase: katA (Cul05146_0247).
Nicotinate D-ribonucleotide <=> Nicotinate. Nicotinate D-ribonucleotide + Diphosphate + ADP + Orthophosphate <=> Nicotinate + 5-Phospho-alpha-D-ribose 1-diphosphate + ATP + H2O + H+ (R01724, EC 6.3.4.21). Catalysed by nicotinate phosphoribosyltransferase: pncB (Cul05146_1831).
Nicotinate <=> Nicotinamide. Nicotinamide + H2O <=> Nicotinate + Ammonia (R01268, EC 3.5.1.19). Catalysed by nicotinamidase/pyrazinamidase: yddQ (Cul05146_1807).
Nicotinate D-ribonucleotide <=> Deamino-NAD+. Deamino-NAD+ + H2O <=> AMP + Nicotinate D-ribonucleotide (R03004, EC 3.6.1.22). Catalysed by NAD+ diphosphatase: nudC (Cul05146_0638).
Nicotinate D-ribonucleotide <=> Nicotinate D-ribonucleoside. Nicotinate D-ribonucleotide + H2O <=> Nicotinate D-ribonucleoside + Orthophosphate (R03346, EC 3.1.3.5). Catalysed by 5'-nucleotidase: Cul05146_1645.
Nicotinate D-ribonucleoside <=> Nicotinate. Nicotinate D-ribonucleoside + Orthophosphate <=> Nicotinate + alpha-D-Ribose 1-phosphate + H+ (R02295, EC 2.4.2.1). Catalysed by purine-nucleoside phosphorylase: deoD.
NAD+ <=> NADP+. ATP + NAD+ <=> ADP + NADP+ (R00104, EC 2.7.1.23). Catalysed by NAD+ kinase: ppnK (Cul05146_1095).
dGDP <=> dGTP. dGTP + Pyruvate <=> dGDP + Phosphoenolpyruvate (R01858, EC 2.7.1.40). Catalysed by pyruvate kinase: pyk.
dGDP <=> dGMP. ATP + dGMP <=> ADP + dGDP (R02090, EC 2.7.4.8). Catalysed by guanylate kinase: gmk.
dCDP <=> dCMP. ATP + dCMP <=> ADP + dCDP (R01665, EC 2.7.4.25). Catalysed by CMP/dCMP kinase: cmk.
L-Alanine <=> Pyruvate. L-Alanine + NAD+ + H2O <=> Pyruvate + Ammonia + NADH + H+ (R00396, EC 1.4.1.1). Catalysed by alanine dehydrogenase: ald (Cul05146_1498).
L-Alanine <=> D-Alanine (R00401, EC 5.1.1.1). Catalysed by alanine racemase: alr (Cul05146_0495).
Indole <=> L-Tryptophan. L-Serine + Indole <=> L-Tryptophan + H2O (R00674, EC 4.2.1.20). Catalysed by tryptophan synthase alpha chain: trpA; tryptophan synthase beta chain: trpB.
Pyridoxamine phosphate <=> Pyridoxamine. ATP + Pyridoxamine <=> ADP + Pyridoxamine phosphate (R02493, EC 2.7.1.35). Catalysed by pyridoxine kinase: pdxY.
D-Gluconic acid <=> 6-Phospho-D-gluconate. ATP + D-Gluconic acid <=> ADP + 6-Phospho-D-gluconate (R01737, EC 2.7.1.12). Catalysed by gluconokinase: idnK (Cul05146_0207).
O-Phospho-L-serine <=> L-Cysteine. O-Phospho-L-serine + Hydrogen sulfide <=> L-Cysteine + Orthophosphate (R07274, EC 2.5.1.47). Catalysed by cysteine synthase: Cul05146_1875.
Thymine <=> Thymidine. Thymidine + Orthophosphate <=> Thymine + 2-Deoxy-D-ribose 1-phosphate (R01570, EC 2.4.2.4). Catalysed by thymidine phosphorylase: deoA (Cul05146_2195).
Thymidine <=> dTMP. dTMP + H2O <=> Thymidine + Orthophosphate (R01569, EC 3.1.3.5). Catalysed by 5'-nucleotidase: Cul05146_1645.
7,8-Diaminononanoate <=> 8-Amino-7-(carboxyamino)nonanoate. 7,8-Diaminononanoate + CO2 <=> 8-Amino-7-(carboxyamino)nonanoate (R12933, EC 6.3.3.3). Catalysed by dethiobiotin synthetase: bioD1, bioD2.
Biotin <=> Biotinyl-5'-AMP. ATP + Biotin <=> Diphosphate + Biotinyl-5'-AMP (R01074, EC 6.3.4.15). Catalysed by BirA family transcriptional regulator, biotin operon repressor / biotin---[acetyl-CoA-carboxylase] ligase: birA (Cul05146_0578).
Biotinyl-5'-AMP <=> Holo-[carboxylase]. Biotinyl-5'-AMP + Apo-[carboxylase] <=> AMP + Holo-[carboxylase] (R05145, EC 6.3.4.15). Catalysed by BirA family transcriptional regulator, biotin operon repressor / biotin---[acetyl-CoA-carboxylase] ligase: birA.
Urea <=> HCO3-. Urea + 2 H2O <=> HCO3- + 2 Ammonia (R13420, EC 3.5.1.5). Catalysed by urease subunit alpha: ureC (Cul05146_2118); urease subunit beta: ureB (Cul05146_2119); urease subunit gamma: ureA (Cul05146_2120).
HCO3- <=> CO2. HCO3- + H+ <=> CO2 + H2O (R10092, EC 4.2.1.1). Catalysed by carbonic anhydrase: cynT (Cul05146_0672), bca (Cul05146_1954).
ADP-glucose <=> alpha-Maltose 1-phosphate. ADP-glucose + D-Glucose 1-phosphate <=> ADP + alpha-Maltose 1-phosphate (R11530, EC 2.4.1.342). Catalysed by alpha-maltose-1-phosphate synthase: glgA (Cul05146_0897).
alpha-Maltose 1-phosphate <=> Amylose. alpha-Maltose 1-phosphate + Amylose(n) <=> Orthophosphate + Amylose(n+2) (R09994, EC 2.4.99.16). Catalysed by starch synthase (maltosyl-transferring): glgE (Cul05146_0972).
Starch <=> Dextrin. Starch <=> Dextrin + Maltose (R02112, EC 3.2.1.1). Catalysed by alpha-amylase: Cul05146_0094.
Maltodextrin <=> Maltose. Maltodextrin + H2O <=> Maltose (R11262, EC 3.2.1.1). Catalysed by alpha-amylase: Cul05146_0094.
Maltose <=> D-Glucose. Maltose + H2O <=> 2 D-Glucose (R00028, EC 3.2.1.20). Catalysed by alpha-glucosidase: malL.
Maltose <=> D-Glucose. Amylose + n D-Glucose <=> n Maltose (R05196, EC 2.4.1.25). Catalysed by 4-alpha-glucanotransferase: malQ.
Tetrahydrobiopterin <=> 7,8-Dihydrobiopterin. Tetrahydrobiopterin + NADP+ <=> 7,8-Dihydrobiopterin + NADPH + H+ (R11765, EC 1.5.1.3). Catalysed by dihydrofolate reductase: folA.
Galactosylceramide <=> GM4. Galactosylceramide + N-Acetylneuraminate <=> GM4 + H2O (R04018, EC 3.2.1.18). Catalysed by sialidase-1: nanH (Cul05146_0470).
Reduced FMN <=> FMN. Reduced FMN + NADP+ <=> FMN + NADPH + H+ (R05706, EC 1.5.1.38). Catalysed by FMN reductase: Cul05146_1297, azoR.
Propanoate <=> Propanoyl phosphate. ATP + Propanoate <=> ADP + Propanoyl phosphate (R01353, EC 2.7.2.1). Catalysed by acetate kinase: ackA.
D-Tagatose 6-phosphate <=> D-Tagatose 1,6-bisphosphate. D-Tagatose 6-phosphate + ATP <=> D-Tagatose 1,6-bisphosphate + ADP (R03236, EC 2.7.1.11). Catalysed by ATP-dependent phosphofructokinase / diphosphate-dependent phosphofructokinase: pfkA.
myo-Inositol 4-phosphate <=> myo-Inositol. myo-Inositol 4-phosphate + H2O <=> myo-Inositol + Orthophosphate (R01186, EC 3.1.3.25). Catalysed by myo-inositol-1(or 4)-monophosphatase: suhB, impA2.
Glycerone <=> Glycerone phosphate. Phosphoenolpyruvate + Glycerone <=> Pyruvate + Glycerone phosphate (R01012, EC 2.7.1.121). Catalysed by phosphoenolpyruvate---glycerone phosphotransferase subunit DhaK: dhaK (Cul05146_1199); phosphoenolpyruvate---glycerone phosphotransferase subunit DhaL: dak (Cul05146_1198); phosphoenolpyruvate---glycerone phosphotransferase subunit DhaM: levD (Cul05146_1197).
Putrescine <=> 4-Aminobutyraldehyde. Putrescine + Oxygen + H2O <=> 4-Aminobutyraldehyde + Ammonia + Hydrogen peroxide (R01151, EC 1.4.3.10). Catalysed by putrescine oxidase: Cul05146_2294.
3,4-Dihydroxymandelaldehyde <=> 3,4-Dihydroxyphenylethyleneglycol. 3,4-Dihydroxyphenylethyleneglycol + NAD+ <=> 3,4-Dihydroxymandelaldehyde + NADH + H+ (R04880, EC 1.1.1.1). Catalysed by alcohol dehydrogenase, propanol-preferring: adhA.
3'-Phosphoadenylyl sulfate <=> Adenylyl sulfate. 3'-Phosphoadenylyl sulfate + H2O <=> Adenylyl sulfate + Orthophosphate (R00508, EC 3.1.3.7). Catalysed by 3'(2'), 5'-bisphosphate nucleotidase: cysQ (Cul05146_0733); bifunctional oligoribonuclease and PAP phosphatase NrnA: Cul05146_1420.
UDP-L-arabinose <=> UDP-L-arabinofuranose (R09009, EC 5.4.99.9). Catalysed by UDP-galactopyranose mutase: glf.
Raffinose <=> Melibiose. Raffinose + H2O <=> Melibiose + D-Fructose (R02410, EC 3.2.1.26). Catalysed by beta-fructofuranosidase: scrB.
Stachyose <=> D-Gal alpha 1->6D-Gal alpha 1->6D-Glucose. Stachyose + H2O <=> D-Gal alpha 1->6D-Gal alpha 1->6D-Glucose + D-Fructose (R03635, EC 3.2.1.26). Catalysed by beta-fructofuranosidase: scrB.
sn-Glycerol 3-phosphate <=> Glycerol. sn-Glycerol 3-phosphate + H2O <=> Glycerol + Orthophosphate (R00841, EC 3.1.3.21). Catalysed by glycerol-1-phosphatase: nagD (Cul05146_1092).
sn-Glycerol 3-phosphate <=> Glycerone phosphate. sn-Glycerol 3-phosphate + NAD+ <=> Glycerone phosphate + NADH + H+ (R00842, EC 1.1.1.94). Catalysed by glycerol-3-phosphate dehydrogenase (NAD(P)+): gpsA (Cul05146_1041).
sn-Glycerol 3-phosphate <=> Glycerone phosphate. sn-Glycerol 3-phosphate + NADP+ <=> Glycerone phosphate + NADPH + H+ (R00844, EC 1.1.1.94). Catalysed by glycerol-3-phosphate dehydrogenase (NAD(P)+): gpsA.
sn-Glycerol 3-phosphate <=> Glycerol. ATP + Glycerol <=> ADP + sn-Glycerol 3-phosphate (R00847, EC 2.7.1.30). Catalysed by glycerol kinase: glpK (Cul05146_0142).
sn-Glycerol 3-phosphate <=> Glycerone phosphate. sn-Glycerol 3-phosphate + FAD <=> Glycerone phosphate + FADH2 (R00848, EC 1.1.5.3). Catalysed by glycerol-3-phosphate dehydrogenase: glpD (Cul05146_2062).
N-Acetyl-D-glucosamine 6-phosphate <=> D-Glucosamine 6-phosphate. N-Acetyl-D-glucosamine 6-phosphate + H2O <=> D-Glucosamine 6-phosphate + Acetate (R02059, EC 3.5.1.25). Catalysed by N-acetylglucosamine-6-phosphate deacetylase: nagA1 (Cul05146_2277).
N-Acetyl-D-glucosamine 6-phosphate <=> N-Acetyl-D-mannosamine 6-phosphate (R02087, EC 5.1.3.9). Catalysed by N-acylglucosamine-6-phosphate 2-epimerase: nanE (Cul05146_2278).
CDP-diacylglycerol <=> Phosphatidylglycerophosphate. CDP-diacylglycerol + sn-Glycerol 3-phosphate <=> CMP + Phosphatidylglycerophosphate (R01801, EC 2.7.8.5). Catalysed by CDP-diacylglycerol---glycerol-3-phosphate 3-phosphatidyltransferase: pgsA2 (Cul05146_1402).
Cardiolipin <=> Phosphatidylglycerol. 2 Phosphatidylglycerol <=> Cardiolipin + Glycerol (R07390, EC 2.7.8.-). Catalysed by cardiolipin synthase A/B: cls (Cul05146_2015).
D-Glucose 6-phosphate <=> D-Glucose. ATP + D-Glucose <=> ADP + D-Glucose 6-phosphate (R00299, EC 2.7.1.2). Catalysed by glucokinase: glk, nanK.
D-Glucose 6-phosphate <=> D-Fructose 6-phosphate (R00771, EC 5.3.1.9). Catalysed by glucose-6-phosphate isomerase: pgi.
D-Glucose 6-phosphate <=> 1D-myo-Inositol 3-phosphate (R07324, EC 5.5.1.4). Catalysed by myo-inositol-1-phosphate synthase: ino1 (Cul05146_0097).
Cys-Gly <=> Glycine + L-Cysteine. Cys-Gly + H2O <=> L-Cysteine + Glycine (R00899, EC 3.4.11.1, 3.4.11.2). Catalysed by leucyl aminopeptidase: pepB (Cul05146_1594); aminopeptidase N: pepN (Cul05146_1770).
R-S-Cysteinylglycine <=> S-Substituted L-cysteine. R-S-Cysteinylglycine + H2O <=> S-Substituted L-cysteine + Glycine (R04951, EC 3.4.11.1, 3.4.11.2). Catalysed by leucyl aminopeptidase: pepB; aminopeptidase N: pepN.
Glutathione disulfide <=> Glutathione. Hydrogen peroxide + 2 Glutathione <=> Glutathione disulfide + 2 H2O (R00274, EC 1.11.1.9). Catalysed by glutathione peroxidase: gpx (Cul05146_1913).
Nitroalkane <=> Nitrite. Ethylnitronate + Oxygen + Reduced FMN <=> Acetaldehyde + Nitrite + FMN + H2O (R00025, EC 1.13.12.16). Catalysed by nitronate monooxygenase: yrpB (Cul05146_0802).
Peptide <=> L-Proline. Peptide + H2O <=> L-Proline + Peptide (R00135, EC 3.4.11.5). Catalysed by proline iminopeptidase: pipA (Cul05146_0798).
L-Asparagine <=> L-Aspartate. L-Asparagine + H2O <=> L-Aspartate + Ammonia (R00485, EC 3.5.1.1). Catalysed by L-asparaginase: ansA1 (Cul05146_0447), ansA2 (Cul05146_1541).
L-Asparagine <=> L-Aspartate. ATP + L-Aspartate + L-Glutamine + H2O <=> AMP + Diphosphate + L-Asparagine + L-Glutamate (R00578, EC 6.3.5.4). Catalysed by asparagine synthase (glutamine-hydrolysing): asnB (Cul05146_1587).
ITP <=> IMP. ITP + H2O <=> IMP + Diphosphate (R00720, EC 3.6.1.66). Catalysed by XTP/dITP diphosphohydrolase: Cul05146_1824.
ITP <=> IDP. ATP + IDP <=> ADP + ITP (R00722, EC 2.7.4.6). Catalysed by nucleoside-diphosphate kinase: ndk.
Ethanol <=> Acetaldehyde. Ethanol + NAD+ <=> Acetaldehyde + NADH + H+ (R00754, EC 1.1.1.1). Catalysed by alcohol dehydrogenase, propanol-preferring: adhA.
Dolichyl phosphate D-mannose <=> GDP-mannose + Dolichyl phosphate. GDP-mannose + Dolichyl phosphate <=> GDP + Dolichyl phosphate D-mannose (R01009, EC 2.4.1.83). Catalysed by dolichol-phosphate mannosyltransferase: ppm1 (Cul05146_1155).
D-Ribose <=> D-Ribose 5-phosphate. ATP + D-Ribose <=> ADP + D-Ribose 5-phosphate (R01051, EC 2.7.1.15). Catalysed by ribokinase: rbsK (Cul05146_0573).
O-Acetyl-L-homoserine <=> L-Homocysteine. O-Acetyl-L-homoserine + Hydrogen sulfide <=> L-Homocysteine + Acetate (R01287, EC 2.5.1.49). Catalysed by O-acetylhomoserine (thiol)-lyase: met.
Cob(I)alamin <=> Cobamide coenzyme. ATP + Cob(I)alamin <=> Triphosphate + Cobamide coenzyme (R01492, EC 2.5.1.17). Catalysed by cob(I)alamin adenosyltransferase: yvqK; cob(I)alamin adenosyltransferase: cobO.
Deoxycytidine <=> dCMP. dCMP + H2O <=> Deoxycytidine + Orthophosphate (R01664, EC 3.1.3.5). Catalysed by 5'-nucleotidase: Cul05146_1645.
(R)-S-Lactoylglutathione <=> (R)-Lactate. (R)-S-Lactoylglutathione + H2O <=> Glutathione + (R)-Lactate (R01736, EC 3.1.2.6). Catalysed by hydroxyacylglutathione hydrolase: gloB (Cul05146_1301).
O-Acetyl-L-homoserine <=> L-Homoserine. Acetyl-CoA + L-Homoserine <=> CoA + O-Acetyl-L-homoserine (R01776, EC 2.3.1.31). Catalysed by homoserine O-acetyltransferase/O-succinyltransferase: metX.
O-Acetyl-L-homoserine <=> L-Homocysteine. O-Acetyl-L-homoserine + Thiosulfate + Thioredoxin + H+ <=> L-Homocysteine + Sulfite + Thioredoxin disulfide + Acetate (R02026). Catalysed by O-acetylhomoserine (thiol)-lyase: met.
Nicotinamide-beta-riboside <=> Nicotinamide. Nicotinamide-beta-riboside + Orthophosphate <=> Nicotinamide + alpha-D-Ribose 1-phosphate (R02294, EC 2.4.2.1). Catalysed by purine-nucleoside phosphorylase: deoD.
Nicotinamide-beta-riboside <=> Nicotinamide D-ribonucleotide. Nicotinamide D-ribonucleotide + H2O <=> Nicotinamide-beta-riboside + Orthophosphate (R02323, EC 3.1.3.5). Catalysed by 5'-nucleotidase: Cul05146_1645.
Nicotinamide D-ribonucleotide <=> NAD+. NAD+ + H2O <=> AMP + Nicotinamide D-ribonucleotide (R00103, EC 3.6.1.22). Catalysed by NAD+ diphosphatase: nudC.
Nicotinamide D-ribonucleotide <=> NAD+. ATP + Nicotinamide D-ribonucleotide <=> Diphosphate + NAD+ (R00137, EC 2.7.7.18). Catalysed by nicotinate-nucleotide adenylyltransferase: nadD.
Nicotinamide D-ribonucleotide <=> Nicotinate D-ribonucleotide. Nicotinamide D-ribonucleotide + H2O <=> Nicotinate D-ribonucleotide + Ammonia (R02322, EC 3.5.1.42). Catalysed by nicotinamide-nucleotide amidase: cinA (Cul05146_1401).
Deoxycytidine <=> Deoxyuridine. Deoxycytidine + H2O <=> Deoxyuridine + Ammonia (R02485, EC 3.5.4.5). Catalysed by cytidine deaminase: cdd.
Deoxyuridine <=> dUMP. dUMP + H2O <=> Deoxyuridine + Orthophosphate (R02102, EC 3.1.3.5). Catalysed by 5'-nucleotidase: Cul05146_1645.
Deoxyuridine <=> Uracil. Deoxyuridine + Orthophosphate <=> Uracil + 2-Deoxy-D-ribose 1-phosphate (R02484, EC 2.4.2.4, 2.4.2.1). Catalysed by thymidine phosphorylase: deoA; purine-nucleoside phosphorylase: deoD.
beta-D-Fructose 6-phosphate <=> alpha-D-Glucose 6-phosphate. alpha-D-Glucose 6-phosphate <=> beta-D-Fructose 6-phosphate (R02740, EC 5.3.1.9). Catalysed by glucose-6-phosphate isomerase: pgi.
2-Deoxy-D-ribose 5-phosphate <=> D-Glyceraldehyde 3-phosphate. 2-Deoxy-D-ribose 5-phosphate <=> D-Glyceraldehyde 3-phosphate + Acetaldehyde (R01066, EC 4.1.2.4). Catalysed by deoxyribose-phosphate aldolase: deoC1 (Cul05146_0234), deoC2 (Cul05146_0315).
2-Deoxy-D-ribose 5-phosphate <=> Deoxyribose. 2-Deoxy-D-ribose 5-phosphate + ADP <=> Deoxyribose + ATP (R02750, EC 2.7.1.15). Catalysed by ribokinase: rbsK.
UDP-N-acetylmuramoyl-L-alanine <=> UDP-N-acetylmuramoyl-L-alanyl-D-glutamate. ATP + UDP-N-acetylmuramoyl-L-alanine + D-Glutamate <=> ADP + Orthophosphate + UDP-N-acetylmuramoyl-L-alanyl-D-glutamate (R02783, EC 6.3.2.9). Catalysed by UDP-N-acetylmuramoylalanine--D-glutamate ligase: murD2 (Cul05146_1555).
UDP-N-acetylmuramoyl-L-alanyl-gamma-D-glutamyl-L-lysine <=> UDPMurNAc(oyl-L-Ala-D-gamma-Glu-L-Lys-D-Ala-D-Ala). ATP + UDP-N-acetylmuramoyl-L-alanyl-gamma-D-glutamyl-L-lysine + D-Alanyl-D-alanine <=> ADP + Orthophosphate + UDPMurNAc(oyl-L-Ala-D-gamma-Glu-L-Lys-D-Ala-D-Ala) (R04573, EC 6.3.2.10). Catalysed by UDP-N-acetylmuramoyl-tripeptide--D-alanyl-D-alanine ligase: murF.
UDPMurNAc(oyl-L-Ala-D-gamma-Glu-L-Lys-D-Ala-D-Ala) <=> MurAc(oyl-L-Ala-D-gamma-Glu-L-Lys-D-Ala-D-Ala)-diphospho-undecaprenol. UDPMurNAc(oyl-L-Ala-D-gamma-Glu-L-Lys-D-Ala-D-Ala) + di-trans,poly-cis-Undecaprenyl phosphate <=> UMP + MurAc(oyl-L-Ala-D-gamma-Glu-L-Lys-D-Ala-D-Ala)-diphospho-undecaprenol (R05629, EC 2.7.8.13). Catalysed by phospho-N-acetylmuramoyl-pentapeptide-transferase: mraY.
MurAc(oyl-L-Ala-D-gamma-Glu-L-Lys-D-Ala-D-Ala)-diphospho-undecaprenol <=> Undecaprenyl-diphospho-N-acetylmuramoyl-(N-acetylglucosamine)-L-alanyl-gamma-D-glutamyl-L-lysyl-D-alanyl-D-alanine. MurAc(oyl-L-Ala-D-gamma-Glu-L-Lys-D-Ala-D-Ala)-diphospho-undecaprenol + UDP-N-acetyl-alpha-D-glucosamine <=> Undecaprenyl-diphospho-N-acetylmuramoyl-(N-acetylglucosamine)-L-alanyl-gamma-D-glutamyl-L-lysyl-D-alanyl-D-alanine + UDP (R05662, EC 2.4.1.227). Catalysed by UDP-N-acetylglucosamine--N-acetylmuramyl-(pentapeptide) pyrophosphoryl-undecaprenol N-acetylglucosamine transferase: murG.
Undecaprenyl-diphospho-N-acetylmuramoyl-(N-acetylglucosamine)-L-alanyl-gamma-D-glutamyl-L-lysyl-D-alanyl-D-alanine <=> Undecaprenyl-diphospho-N-acetylmuramoyl-(N-acetylglucosamine)-L-alanyl-D-isoglutaminyl-L-lysyl-D-alanyl-D-alanine. ATP + Undecaprenyl-diphospho-N-acetylmuramoyl-(N-acetylglucosamine)-L-alanyl-gamma-D-glutamyl-L-lysyl-D-alanyl-D-alanine + Ammonia <=> ADP + Orthophosphate + Undecaprenyl-diphospho-N-acetylmuramoyl-(N-acetylglucosamine)-L-alanyl-D-isoglutaminyl-L-lysyl-D-alanyl-D-alanine (R05030, EC 6.3.5.13). Catalysed by lipid II isoglutaminyl synthase (glutamine-hydrolysing): cobQ1 (Cul05146_0225); lipid II isoglutaminyl synthase (glutamine-hydrolysing): murD1 (Cul05146_0226).
XTP <=> Xanthosine 5'-phosphate. XTP + H2O <=> Xanthosine 5'-phosphate + Diphosphate (R02720, EC 3.6.1.66). Catalysed by XTP/dITP diphosphohydrolase: Cul05146_1824.
Pantetheine <=> Pantetheine 4'-phosphate. ATP + Pantetheine <=> ADP + Pantetheine 4'-phosphate (R02971, EC 2.7.1.33). Catalysed by type I pantothenate kinase: coaA.
3-Mercaptolactate <=> Mercaptopyruvate. 3-Mercaptolactate + NAD+ <=> Mercaptopyruvate + NADH + H+ (R03104, EC 1.1.1.27). Catalysed by L-lactate dehydrogenase: ldh.
UDP-N-acetylmuramoyl-L-alanine <=> UDP-N-acetylmuramate. ATP + UDP-N-acetylmuramate + L-Alanine <=> ADP + Orthophosphate + UDP-N-acetylmuramoyl-L-alanine (R03193, EC 6.3.2.8). Catalysed by UDP-N-acetylmuramate--alanine ligase: murC (Cul05146_1552).
Carbamate <=> Carbamoyl phosphate. ATP + Carbamate <=> ADP + Carbamoyl phosphate (R01395, EC 6.3.5.5). Catalysed by carbamoyl-phosphate synthase large subunit: carB; carbamoyl-phosphate synthase small subunit: carA.
D-Allose 6-phosphate <=> D-Allulose 6-phosphate (R09030, EC 5.3.1.6). Catalysed by ribose 5-phosphate isomerase B: ripB.
L-Selenocysteine <=> L-Alanine + Hydrogen selenide. L-Selenocysteine + Reduced acceptor <=> Hydrogen selenide + L-Alanine + Acceptor (R03599, EC 4.4.1.16). Catalysed by cysteine desulfurase / selenocysteine lyase: sufS (Cul05146_1227).
Glutaminyl-tRNA <=> L-Glutamyl-tRNA(Gln). Glutaminyl-tRNA + L-Glutamate + Orthophosphate + ADP <=> L-Glutamyl-tRNA(Gln) + L-Glutamine + ATP + H2O (R03905, EC 6.3.5.7). Catalysed by aspartyl-tRNA(Asn)/glutamyl-tRNA(Gln) amidotransferase subunit A: gatA (Cul05146_0986); aspartyl-tRNA(Asn)/glutamyl-tRNA(Gln) amidotransferase subunit B: gatB (Cul05146_0997); aspartyl-tRNA(Asn)/glutamyl-tRNA(Gln) amidotransferase subunit C: gatC (Cul05146_0985).
GM3 <=> Lactosylceramide. Lactosylceramide + N-Acetylneuraminate <=> GM3 + H2O (R03491, EC 3.2.1.18). Catalysed by sialidase-1: nanH.
Selenohomocysteine <=> L-Selenomethionine. Selenohomocysteine + 5-Methyltetrahydropteroyltri-L-glutamate <=> L-Selenomethionine + Tetrahydropteroyltri-L-glutamate (R09365, EC 2.1.1.13). Catalysed by 5-methyltetrahydrofolate--homocysteine methyltransferase: metH.
L-Selenomethionine <=> Selenomethionyl-tRNA(Met). ATP + L-Selenomethionine + tRNA(Met) <=> AMP + Diphosphate + Selenomethionyl-tRNA(Met) (R04773, EC 6.1.1.10). Catalysed by methionyl-tRNA synthetase: metG (Cul05146_0779).
trans-3-Chloroallyl aldehyde <=> trans-3-Chloro-2-propene-1-ol. trans-3-Chloro-2-propene-1-ol + NAD+ <=> trans-3-Chloroallyl aldehyde + NADH + H+ (R05233, EC 1.1.1.1). Catalysed by alcohol dehydrogenase, propanol-preferring: adhA.
cis-3-Chloroallyl aldehyde <=> cis-3-Chloro-2-propene-1-ol. cis-3-Chloro-2-propene-1-ol + NAD+ <=> cis-3-Chloroallyl aldehyde + NADH + H+ (R05234, EC 1.1.1.1). Catalysed by alcohol dehydrogenase, propanol-preferring: adhA.
Cobalt-precorrin 3 <=> Cobalt-precorrin 4. Cobalt-precorrin 3 + S-Adenosyl-L-methionine <=> Cobalt-precorrin 4 + S-Adenosyl-L-homocysteine (R05809, EC 2.1.1.131). Catalysed by precorrin-2 C20-methyltransferase / precorrin-3B C17-methyltransferase: cobJ.
(S)-2-Aminobutanoate <=> 2-Oxobutanoate. (S)-2-Aminobutanoate + 2-Oxoglutarate <=> 2-Oxobutanoate + L-Glutamate (R10991, EC 2.6.1.42). Catalysed by branched-chain amino acid aminotransferase: ilvE.

Other genes on the map:
atpB (Cul05146_0958): F-type H+-transporting ATPase subunit a [K02108]
atpF (Cul05146_0960): F-type H+-transporting ATPase subunit b [K02109]
atpE (Cul05146_0959): F-type H+-transporting ATPase subunit c [K02110]
atpA (Cul05146_0962): ATP synthase subunit alpha [K02111; EC 7.1.2.2, 7.2.2.1]
atpD (Cul05146_0964): ATP synthase subunit beta [K02112; EC 7.1.2.2, 7.2.2.1]
atpH (Cul05146_0961): F-type H+-transporting ATPase subunit delta [K02113]
atpG (Cul05146_0963): F-type H+-transporting ATPase subunit gamma [K02115]
ctaD (Cul05146_1844): Cytochrome C oxidase polypeptide I [K02274; EC 7.1.1.9]
ctaC (Cul05146_1586): Cytochrome c oxidase subunit II [K02275; EC 7.1.1.9]
ctaE (Cul05146_1584): Cytochrome c oxidase subunit III [K02276; EC 7.1.1.9]
nagB (Cul05146_2276): Glucosamine-6-phosphate deaminase [K02564; EC 3.5.99.6]
ftsI (Cul05146_1559): Penicillin-binding protein [K03587; EC 3.4.16.4]
ndh (Cul05146_1146): NADH dehydrogenase [K03885; EC 1.6.5.9]
qcrC (Cul05146_1583): Ubiquinol-cytochrome C reductase cytochrome C subunit [K03889; EC 7.1.1.8]
qcrA (Cul05146_1582): Ubiquinol-cytochrome C reductase iron-sulfur subunit [K03890; EC 7.1.1.8]
qcrB (Cul05146_1581): Ubiquinol-cytochrome C reductase cytochrome B subunit [K03891; EC 7.1.1.8]
pbpA (Cul05146_0051): Penicillin-binding protein A [K05364]
dacA (Cul05146_0551): D-alanyl-D-alanine carboxypeptidase [K07258; EC 3.4.16.4]
pbp4 (Cul05146_1984): D-alanyl-D-alanine carboxypeptidase [K07259; EC 3.4.16.4, 3.4.21.-]
aftA (Cul05146_0150): Arabinofuranosyl transferase A [K13686; EC 2.4.2.46]
Cul05146_2163: Hypothetical protein [K13687; EC 2.4.2.-]
desA3 (Cul05146_0620): NADPH-dependent stearoyl-CoA 9-desaturase [K22769; EC 1.14.19.-]
ctaF (Cul05146_1585): Cytochrome c oxidase polypeptide 4 [K27109; EC 7.1.1.9]
lytR1 (Cul05146_0596): cell wall biosynthesis protein [K27775]

This pathway is Metabolic pathways - Corynebacterium ulcerans 05146.
KEGG pathway cuz01100

Modules complete in this genome:
Valine/isoleucine biosynthesis, pyruvate => valine / 2-oxobutanoate => isoleucine (M00019)
Serine biosynthesis, glycerate-3P => serine (M00020)
Cysteine biosynthesis, serine => cysteine (M00021)
Shikimate pathway, phosphoenolpyruvate + erythrose-4P => chorismate (M00022)
Tryptophan biosynthesis, chorismate => tryptophan (M00023)
C10-C20 isoprenoid biosynthesis, bacteria (M00364)
C10-C20 isoprenoid biosynthesis, archaea (M00365)
Histidine biosynthesis, PRPP => histidine (M00026)
Ornithine biosynthesis, glutamate => ornithine (M00028)
De novo purine biosynthesis, PRPP + glutamine => IMP (M00048)
Adenine ribonucleotide biosynthesis, IMP => ADP,ATP (M00049)
Guanine ribonucleotide biosynthesis, IMP => GDP,GTP (M00050)
Deoxyribonucleotide biosynthesis, ADP/GDP/CDP/UDP => dATP/dGTP/dCTP/dUTP (M00053)
beta-Oxidation, acyl-CoA synthesis (M00086)
C1-unit interconversion, prokaryotes (M00140)
Citrate cycle, first carbon oxidation, oxaloacetate => 2-oxoglutarate (M00010)
Citrate cycle, second carbon oxidation, 2-oxoglutarate => oxaloacetate (M00011)
Glycolysis, core module involving three-carbon compounds (M00002)
Gluconeogenesis, oxaloacetate => fructose-6P (M00003)
Pentose phosphate pathway (Pentose phosphate cycle) (M00004)
PRPP biosynthesis, ribose-5P => PRPP (M00005)
Pentose phosphate pathway, oxidative phase, glucose-6P => ribulose-5P (M00006)
Glycolysis (Embden-Meyerhof pathway), glucose => pyruvate (M00001)
Pentose phosphate pathway, non-oxidative phase, fructose-6P => ribose-5P (M00007)
Citrate cycle (TCA cycle, Krebs cycle) (M00009)
Proline biosynthesis, glutamate => proline (M00015)
Lysine biosynthesis, succinyl-DAP pathway, aspartate => lysine (M00016)
Threonine biosynthesis, aspartate => homoserine => threonine (M00018)
Coenzyme A biosynthesis, pantothenate => CoA (M00120)
Cobalamin biosynthesis, cobyrinate a,c-diamide => cobalamin (M00122)
Biotin biosynthesis, pimeloyl-ACP/CoA => biotin (M00123)
C5 isoprenoid biosynthesis, non-mevalonate pathway (M00096)
Propanoyl-CoA metabolism, propanoyl-CoA => succinyl-CoA (M00741)
Cytochrome bc1 complex respiratory unit (M00151)
Cytochrome c oxidase, prokaryotes (M00155)
UDP-Glc biosynthesis, Glc => UDP-Glc (M00549)
Betaine biosynthesis, choline => betaine (M00555)
Glycine cleavage system (M00621)
Galactose degradation, Leloir pathway, galactose => alpha-D-glucose-1P (M00632)
UDP-Gal biosynthesis, Gal => UDP-Gal (M00554)
Isoleucine biosynthesis, threonine => 2-oxobutanoate => isoleucine (M00570)
Biotin biosynthesis, BioW pathway, pimelate => pimeloyl-CoA => biotin (M00577)
Phosphate acetyltransferase-acetate kinase pathway, acetyl-CoA => acetate (M00579)
Leucine biosynthesis, 2-oxoisovalerate => 2-oxoisocaproate (M00432)
Fatty acid biosynthesis, elongation (M00083)
CAM (Crassulacean acid metabolism), dark (M00168)
Pyruvate oxidation, pyruvate => acetyl-CoA (M00307)
Arginine biosynthesis, ornithine => arginine (M00844)
Glycogen degradation, glycogen => glucose-6P (M00855)
dTDP-L-Rha biosynthesis, Glc-1P => dTDP-L-Rha (M00793)
Lipoic acid biosynthesis, plants and bacteria, octanoyl-ACP => dihydrolipoyl-E2/H (M00881)
Pyrimidine deoxyribonucleotide biosynthesis, UDP => dTTP (M00938)
Heme biosynthesis, bacteria, glutamyl-tRNA => coproporphyrin III => heme (M00926)
UDP-GlcNAc biosynthesis, prokaryotes, Fru-6P => UDP-GlcNAc (M00909)
Pyridoxal phosphate biosynthesis, R5P + glyceraldehyde-3P + glutamine => pyridoxal-P (M00916)
UDP-MurNAc biosynthesis, Fru-6P => UDP-MurNAc (M00995)
Galactofuranan biosynthesis, decaprenyl phosphate + UDP-GlcNAc (+ dTDP-Rha/UDP-Galf) => GL-5 (M00888)
Mycolic acid biosynthesis, meromycolic acid + alpha-carboxyacyl-CoA + trehalose => TMM => TDM/mAGP/GMM (M00887)
UDP-Galf biosynthesis, UDP-Glc => UDP-Galf (M01004)
GDP-Man biosynthesis, Fru-6P => GDP-Man (M01000)
